One subsystem of KBase model GCF_000213255.1, a genome-scale metabolic model of Mahella australiensis 50-1 BON: 9 reactions and 5 genes.
The model file names no subsystems; reactions are grouped by the subsystem or pathway that their identifiers have in BiGG, VMH, KEGG or MetaCyc, so a group may be only a fragment of its pathway.

reaction | equation | compartment | EC | gene rule | PMID
D-ribulose 5-phosphate formate-lyase (L-3,4-dihydroxybutan-2-one 4-phosphate-forming) | D-Ribulose5-phosphate → Formate + H+ + 3-4-dihydroxy-2-butanone4-phosphate | cytosol | 4.1.99.12 | MAHAU_RS07605 | -
5-amino-6-(D-ribitylamino)uracil butanedionetransferase | 4--1-D-Ribitylamino-5-aminouracil + 3-4-dihydroxy-2-butanone4-phosphate ⇌ 2 H2O + Phosphate + H+ + 6-7-Dimethyl-8--1-D-ribityllumazine | cytosol | 2.5.1.78 | MAHAU_RS07600 | -
6,7-Dimethyl-8-(1-D-ribityl)lumazine:6,7-dimethyl-8-(1-D-ribityl)lumazine 2,3-butanediyltransferase | H+ + 2 6-7-Dimethyl-8--1-D-ribityllumazine → Riboflavin + 4--1-D-Ribitylamino-5-aminouracil | cytosol | 2.5.1.9 | MAHAU_RS07610 | -
ATP:riboflavin 5'-phosphotransferase | ATP + Riboflavin ⇌ ADP + FMN + H+ | cytosol | 2.7.1.26 | MAHAU_RS05170 | -
ATP:FMN adenylyltransferase | ATP + FMN → PPi + FAD | cytosol | 2.7.7.2 | MAHAU_RS05170 | -
GTP 7,8-8,9-dihydrolase (diphosphate-forming) | 3 H2O + GTP → PPi + Formate + 3 H+ + 2,5-Diamino-6-(5'-phosphoribosylamino)-4-pyrimidineone | cytosol | 3.5.4.25 | MAHAU_RS07605 | -
2,5-Diamino-6-hydroxy-4-(5-phosphoribosylamino)-pyrimidine 2-aminohydrolase | H2O + H+ + 2,5-Diamino-6-(5'-phosphoribosylamino)-4-pyrimidineone → NH3 + 5-Amino-6--5-phosphoribosylaminouracil | cytosol | 3.5.4.26 | MAHAU_RS07615 | -
5-amino-6-(5-phosphoribitylamino)uracil:NADP+ 1'-oxidoreductase | NADP + 5-Amino-6--5-phosphoribitylaminouracil ⇌ NADPH + H+ + 5-Amino-6--5-phosphoribosylaminouracil | cytosol | 1.1.1.193 | MAHAU_RS07615 | -
pyrimidine phosphatase | H2O + 5-Amino-6--5-phosphoribitylaminouracil → Phosphate + 4--1-D-Ribitylamino-5-aminouracil | cytosol | 3.1.3.-, 3.1.3.104 | - | -

Genes: MAHAU_RS07605, MAHAU_RS05170, MAHAU_RS07600, MAHAU_RS07610, MAHAU_RS07615

Subsystem: Riboflavin metabolism